Rhodobacter sphaeroides 265 (YiannisVasilas/Project): Amino sugar and nucleotide sugar metabolism
Organism: Cereibacter sphaeroides
14 reactions and 20 genes.
The model file names no subsystems; reactions are grouped by the subsystem or pathway that their identifiers have in BiGG, VMH, KEGG or MetaCyc, so a group may be only a fragment of its pathway.

1. putative glycoside hydrolase, EC 3.2.1.52
   H2O + Chitobiose ⇌ 2 N-Acetyl-D-glucosamine  (cytosol)
   Genes: 148_7
   KEGG R00022

2. bifunctional N-acetylglucosamine-1-phosphate uridyltransferase/glucosamine-1-phosphate acetyltransferase, EC 2.3.1.157
   Acetyl-CoA + alpha-D-Glucosamine1-phosphate → CoA + H + N-Acetyl-alpha-D-glucosamine1-phosphate  (cytosol)
   Genes: 128_77 or 114_54 or 114_26 or 84_25 or 111_10 or 45_31 or 113_143 or 111_221
   KEGG R05332

3. bifunctional N-acetylglucosamine-1-phosphate uridyltransferase/glucosamine-1-phosphate acetyltransferase, EC 2.7.7.23
   UTP + H + N-Acetyl-alpha-D-glucosamine1-phosphate ⇌ Diphosphate + UDP-N-acetyl-D-glucosamine  (cytosol)
   Genes: 111_221
   KEGG R00416

4. UDP-N-acetylglucosamine 1-carboxyvinyltransferase, EC 2.5.1.7
   UDP-N-acetyl-D-glucosamine + Phosphoenolpyruvate ⇌ Orthophosphate + UDP-N-acetyl-3-(1-carboxyvinyl)-D-glucosamine  (cytosol)
   Genes: 73_25 or 71_10
   KEGG R00660

5. UDP-N-acetylenolpyruvoylglucosamine reductase, EC 1.1.1.158
   NAD + UDP-N-acetylmuramate ⇌ NADH + H + UDP-N-acetyl-3-(1-carboxyvinyl)-D-glucosamine  (cytosol)
   KEGG R03191

6. phosphoglucosamine mutase, EC 5.4.2.10
   alpha-D-Glucosamine1-phosphate ⇌ D-Glucosamine6-phosphate  (cytosol)
   Genes: 127_33 or 9_39 or 110_21
   KEGG R02060

7. N-acetylglucosamine 6-phosphate deacetylase, EC 3.5.1.25
   H2O + N-Acetyl-D-glucosamine6-phosphate ⇌ Acetate + D-Glucosamine6-phosphate  (cytosol)
   Genes: 107_45
   KEGG R02059

8. NAD-dependent epimerase/dehydratase, EC 5.1.3.12
   UDP-glucuronate ⇌ UDP-L-iduronate  (cytosol)
   Genes: 101_5
   KEGG R01387

9. UDP-sulfoquinovose synthase, EC 3.13.1.1
   UDP-glucose + H + Sulfite ⇌ H2O + UDP-6-sulfoquinovose  (cytosol)
   Genes: 111_156
   KEGG R05775

10. UDP-2-acetamido-3-amino-2,3-dideoxy-glucuronate N-acetyltransferase, EC 2.3.1.201
   Acetyl-CoA + UDP-2-acetamido-3-amino-2,3-dideoxy-alpha-D-glucuronate → CoA + UDP-2,3-diacetamido-2,3-dideoxy-alpha-D-glucuronate  (cytosol)
   Genes: 113_128
   KEGG R10100

11. GDP-perosamine synthase, EC 2.6.1.102
   2-Oxoglutarate + GDP-alpha-D-perosamine → L-Glutamate + GDP-4-dehydro-6-deoxy-D-mannose  (cytosol)
   Genes: 113_130 or 113_132
   KEGG R10460

12. UDP-4-amino-4-deoxy-L-arabinose aminotransferase, EC 2.6.1.87
   L-Glutamate + UDP-beta-L-threo-pentopyranos-4-ulose → 2-Oxoglutarate + UDP-4-amino-4-deoxy-beta-L-arabinose  (cytosol)
   Genes: 113_130 or 113_132
   KEGG R07659

13. UDP-4-amino-4,6-dideoxy-N-acetyl-beta-L-altrosamine transaminase, EC 2.6.1.92
   2-Oxoglutarate + UDP-4-amino-4,6-dideoxy-N-acetyl-beta-L-altrosamine → L-Glutamate + UDP-2-acetamido-2,6-dideoxy-beta-L-arabino-hex-4-ulose  (cytosol)
   Genes: 113_130 or 113_132
   KEGG R09825

14. UDP-2-acetamido-2-deoxy-ribo-hexuluronate aminotransferase, EC 2.6.1.98
   L-Glutamate + UDP-2-acetamido-2-deoxy-alpha-D-ribo-hex-3-uluronate → 2-Oxoglutarate + UDP-2-acetamido-3-amino-2,3-dideoxy-alpha-D-glucuronate  (cytosol)
   Genes: 113_130 or 113_132
   KEGG R10141

Genes: 148_7, 128_77, 114_54, 114_26, 84_25, 111_10, 45_31, 113_143, 111_221, 127_33, 9_39, 110_21, 107_45, 101_5, 73_25, 71_10, 111_156, 113_128, 113_130, 113_132